Aliivibrio_sp_A11_bc57_testmultiplegenomes (TheMEMOLab/SalmonMicrobialGenomeAtlas_SMGA): Cell wall biosynthesis
Organism: an organism or community that the file does not name
34 reactions and 24 genes.

- N-Acetyl-D-glucosamine(anhydrous)N-Acetylmuramyl-tripeptide + H2O → L-alanine-D-glutamate-meso-2,6-diaminoheptanedioate + N-Acetyl-D-glucosamine(anhydrous)N-Acetylmuramic acid in the cytosol. N-Acetyl-D-glucosamine(anhydrous)N-Acetylmuramyl-tripeptide amidase, encoded by Aliivibrio_sp._A11_bc57__testmultiplegenomes.RAST.CDS.2632 or Aliivibrio_sp._A11_bc57__testmultiplegenomes.RAST.CDS.2490.
- applipoprotein + phosphatidylethanolamine (dihexadecanoyl, n-C16:0) ⇌ 2-Acyl-sn-glycero-3-phosphoethanolamine (n-C16:0) + H+ + Lipoprotein in the cytosol. apolipoprotein N-acyltransferase (phosphatidylethanolamine, periplasm), encoded by Aliivibrio_sp._A11_bc57__testmultiplegenomes.RAST.CDS.1485.
- applipoprotein + Phosphatidylglycerol (dihexadecanoyl, n-C16:0) ⇌ 2-Acyl-sn-glycero-3-phosphoglycerol (n-C16:0) + H+ + Lipoprotein in the cytosol. apolipoprotein N-acyltransferase (phosphatidylglycerol, periplasm), encoded by Aliivibrio_sp._A11_bc57__testmultiplegenomes.RAST.CDS.1485.
- 1,6-anhydrous-N-Acetylmuramyl-tripeptide + H2O → L-alanine-D-glutamate-meso-2,6-diaminoheptanedioate + 1,6-anhydrous-N-Acetylmuramate in the cytosol. anhydrous-N-Acetylmuramyl-tripeptide amidase, encoded by Aliivibrio_sp._A11_bc57__testmultiplegenomes.RAST.CDS.2632 or Aliivibrio_sp._A11_bc57__testmultiplegenomes.RAST.CDS.2490.
- 1,6-anhydrous-N-Acetylmuramate + ATP + H2O → N-acetylmuramate 6-phosphate + ADP + H+ in the cytosol. 1,6-anhydrous-N-Acetylmuramate kinase, encoded by Aliivibrio_sp._A11_bc57__testmultiplegenomes.RAST.CDS.3612.
- N-acetylmuramate 6-phosphate + H2O → N-acetyl-D-glucosamine 6-phosphate(2-) + D-lactate in the cytosol. N-acetylmuramate 6-phosphate hydrolase (EC 4.2.1.126), encoded by Aliivibrio_sp._A11_bc57__testmultiplegenomes.RAST.CDS.1094.
- 1,6-anhydrous-N-Acetylmuramyl-tetrapeptide + H2O → L-alanine-D-glutamate-meso-2,6-diaminoheptanedioate-D-alanine + 1,6-anhydrous-N-Acetylmuramate in the cytosol. anhydrous-N-Acetylmuramyl-tetrapeptide amidase, encoded by Aliivibrio_sp._A11_bc57__testmultiplegenomes.RAST.CDS.2632 or Aliivibrio_sp._A11_bc57__testmultiplegenomes.RAST.CDS.2490.
- L-alanine-D-glutamate-meso-2,6-diaminoheptanedioate-D-alanine + ATP + UDP-N-acetylmuramate → ADP + H+ + phosphate + UDP-N-acetylmuramoyl-L-alanyl-D-gamma-glutamyl-meso-2,6-diaminopimelate-D-alanine in the cytosol. UDP-N-acetylmuramate:L-alanyl-gamma-D-glutamyl-meso-diaminopimelate-D-alanine ligase, encoded by Aliivibrio_sp._A11_bc57__testmultiplegenomes.RAST.CDS.2011.
- Acetyl-CoA + D-Glucosamine 1-phosphate → N-Acetyl-D-glucosamine 1-phosphate + CoA + H+ in the cytosol. glucosamine-1-phosphate N-acetyltransferase (EC 2.3.1.157, 2.3.1.4), encoded by Aliivibrio_sp._A11_bc57__testmultiplegenomes.RAST.CDS.2273 and Aliivibrio_sp._A11_bc57__testmultiplegenomes.RAST.CDS.2273.
- ATP + Ammonium + Undecaprenyl-diphospho-N-acetylmuramoyl-(N-acetylglucosamine)-L-alanyl-D-glutamyl-L-lysyl-D-alanyl-D-alanine → ADP + H+ + phosphate + Undecaprenyl-diphospho-N-acetylmuramoyl-(N-acetylglucosamine)-L-alanyl-D-glutaminyl-L-lysyl-D-alanyl-D-alanine in the cytosol. glutamine synthetase (uaaAgld) (EC 6.3.1.2), encoded by Aliivibrio_sp._A11_bc57__testmultiplegenomes.RAST.CDS.2162.
- Glycerol 3-phosphate + fa6coa,Iso-C16:0 CoA Isohexadecanoyl-CoA ⇌ 1-hexadecanoyl-sn-glycerol 3-phosphate + CoA in the cytosol. Hexadecanoyl(palmitoyl)-glycerol-3-phosphate O-acyltransferase, encoded by Aliivibrio_sp._A11_bc57__testmultiplegenomes.RAST.CDS.2383.
- H2O + two disacharide linked murein units, pentapeptide crosslinked tetrapeptide (A2pm->D-ala) (middle of chain) ⇌ D-alanine + two disacharide linked murein units, tetrapeptide corsslinked tetrapeptide (A2pm->D-ala) (middle of chain) in the cytosol. murein D,D-carboxypeptidase (murein5px4p) (periplasm), encoded by Aliivibrio_sp._A11_bc57__testmultiplegenomes.RAST.CDS.1495 or Aliivibrio_sp._A11_bc57__testmultiplegenomes.RAST.CDS.1778.
- H2O + two linked disacharide pentapeptide and tetrapeptide murein units (uncrosslinked, middle of chain) ⇌ D-alanine + two linked disacharide tetrapeptide murein units (uncrosslinked, middle of chain) in the cytosol. murein D,D-carboxypeptidase (murein5p4p) (periplasm), encoded by Aliivibrio_sp._A11_bc57__testmultiplegenomes.RAST.CDS.1495 or Aliivibrio_sp._A11_bc57__testmultiplegenomes.RAST.CDS.1778.
- H2O + three disacharide linked murein units (tetrapeptide crosslinked tetrapeptide (A2pm->D-ala) & tetrapeptide corsslinked tetrapepti... <Preview truncated at 128 characters> ⇌ three disacharide linked murein units (tetrapeptide crosslinked tetrapeptide (A2pm->D-ala), one uncrosslinked tetrapaptide) (mid... <Preview truncated at 128 characters> in the cytosol. murein D,D-endopeptidase (murein4px4px4p) (periplasm), encoded by Aliivibrio_sp._A11_bc57__testmultiplegenomes.RAST.CDS.1778 or Aliivibrio_sp._A11_bc57__testmultiplegenomes.RAST.CDS.1495.
- D-Glucosamine 1-phosphate ⇌ D-Glucosamine 6-phosphate in the cytosol. phosphoglucosamine mutase (EC 5.4.2.10), encoded by Aliivibrio_sp._A11_bc57__testmultiplegenomes.RAST.CDS.1771.
- Glycerol 3-phosphate + Stearoyl-CoA (n-C18:0CoA) → 1-octadecanoyl-sn-glycerol 3-phosphate + CoA in the cytosol. Stearoyl-glycerol-3-phosphate O-acyltransferase, encoded by Aliivibrio_sp._A11_bc57__testmultiplegenomes.RAST.CDS.2383.
- Glycerol 3-phosphate + Tetradecanoyl-CoA (n-C14:0CoA) ⇌ 1-tetradecanoyl-sn-glycerol 3-phosphate + CoA in the cytosol. Tetradecanoyl-CoA(myristoyl)-glycerol-3-phosphate O-acyltransferase, encoded by Aliivibrio_sp._A11_bc57__testmultiplegenomes.RAST.CDS.2383.
- dTDP-4-dehydro-6-deoxy-alpha-D-glucose(2-) + L-glutamate → 2-Oxoglutarate + dTDP-4-amino-4,6-dideoxy-D-galactose in the cytosol. dTDP-4-amino-4,6-dideoxy-D-glucose transaminase (EC 2.6.1.59), encoded by Aliivibrio_sp._A11_bc57__testmultiplegenomes.RAST.CDS.2101.
- dTDP-4-dehydro-6-deoxy-alpha-D-glucose(2-) → dTDP-4-dehydro-6-deoxy-L-mannose(2-) in the cytosol. DTDP-4-Dehydrorhamnose 3, 5-Epimerase (EC 5.1.3.13), no gene assigned.
- D-Alanyl-D-alanine + ATP + UDP-N-acetylmuramoyl-L-alanyl-gamma-D-glutamyl-L-lysine ⇌ ADP + H+ + phosphate + UDP-N-acetylmuramoyl-L-alanyl-gamma-D-glutamyl-L-lysyl-D-alanyl-D-alanine in the cytosol. UDP-N-acetylmuramoyl-L-alanyl-D-glutamyl-L-lysine:alanyl-D-alanine, encoded by Aliivibrio_sp._A11_bc57__testmultiplegenomes.RAST.CDS.2611.
- UDP-N-acetylmuramoyl-L-alanyl-gamma-D-glutamyl-L-lysyl-D-alanyl-D-alanine + Undecaprenyl phosphate → Undecaprenyl-diphospho-N-acetylmuramoyl-L-alanyl-gamma-D-glutamyl-L-lysyl-D-alanyl-D-alanine + UMP in the cytosol. phospho-N-acetylmuramoyl-pentapeptide-transferase (gamma-glutamate) (EC 2.7.8.13), encoded by Aliivibrio_sp._A11_bc57__testmultiplegenomes.RAST.CDS.2612.
- Undecaprenyl-diphospho-N-acetylmuramoyl-L-alanyl-gamma-D-glutamyl-L-lysyl-D-alanyl-D-alanine + UDP-N-acetyl-alpha-D-glucosamine(2-) → H+ + Undecaprenyl-diphospho-N-acetylmuramoyl-(N-acetylglucosamine)-L-alanyl-gamma-D-glutamyl-L-lysyl-D-alanyl-D-alanine + UDP in the cytosol. UDP-N-acetylglucosamine-N-acetylmuramyl-(pentapeptide)pyrophosphoryl-undecaprenol N-acetylglucosamine transferase (EC 2.4.1.227), encoded by Aliivibrio_sp._A11_bc57__testmultiplegenomes.RAST.CDS.2615.
- ATP + Ammonium + Undecaprenyl-diphospho-N-acetylmuramoyl-(N-acetylglucosamine)-L-alanyl-gamma-D-glutamyl-L-lysyl-D-alanyl-D-alanine → ADP + H+ + phosphate + Undecaprenyl-diphospho-N-acetylmuramoyl-(N-acetylglucosamine)-L-alanyl-D-isoglutaminyl-L-lysyl-D-alanyl-D-alanine in the cytosol. glutamine synthetase (uaaGgla) (EC 6.3.1.2, 6.3.5.-), encoded by Aliivibrio_sp._A11_bc57__testmultiplegenomes.RAST.CDS.2162.
- H+ + NADPH + UDP-N-acetyl-3-O-(1-carboxyvinyl)-D-glucosamine → NADP+ + UDP-N-acetylmuramate in the cytosol. UDP-N-acetylenolpyruvoylglucosamine reductase (EC 1.3.1.98), encoded by Aliivibrio_sp._A11_bc57__testmultiplegenomes.RAST.CDS.2399.
- L-alanine + ATP + UDP-N-acetylmuramate → ADP + H+ + phosphate + UDP-N-acetylmuramoyl-L-alanine in the cytosol. UDP-N-acetylmuramoyl-L-alanine synthetase (EC 6.3.2.8), encoded by Aliivibrio_sp._A11_bc57__testmultiplegenomes.RAST.CDS.2616.
- ATP + D-Glutamate + UDP-N-acetylmuramoyl-L-alanine → ADP + H+ + phosphate + UDP-N-acetylmuramoyl-L-alanyl-D-glutamate in the cytosol. UDP-N-acetylmuramoyl-L-alanyl-D-glutamate synthetase (EC 6.3.2.9), encoded by Aliivibrio_sp._A11_bc57__testmultiplegenomes.RAST.CDS.2613.
- meso-2,6-Diaminoheptanedioate + ATP + UDP-N-acetylmuramoyl-L-alanyl-D-glutamate → ADP + H+ + phosphate + UDP-N-acetylmuramoyl-L-alanyl-D-gamma-glutamyl-meso-2,6-diaminopimelate in the cytosol. UDP-N-acetylmuramoyl-L-alanyl-D-glutamyl-meso-2,6-diaminopimelate synthetase (EC 6.3.2.13), encoded by Aliivibrio_sp._A11_bc57__testmultiplegenomes.RAST.CDS.2610.
- D-Alanyl-D-alanine + ATP + UDP-N-acetylmuramoyl-L-alanyl-D-gamma-glutamyl-meso-2,6-diaminopimelate → ADP + H+ + phosphate + UDP-N-acetylmuramoyl-L-alanyl-D-glutamyl-meso-2,6-diaminopimeloyl-D-alanyl-D-alanine in the cytosol. UDP-N-acetylmuramoyl-L-alanyl-D-glutamyl-meso-2,6-diaminopimeloyl-D-alanyl-D-alanine synthetase (EC 6.3.2.10), encoded by Aliivibrio_sp._A11_bc57__testmultiplegenomes.RAST.CDS.2611.
- Undecaprenyl phosphate + UDP-N-acetylmuramoyl-L-alanyl-D-glutamyl-meso-2,6-diaminopimeloyl-D-alanyl-D-alanine → Undecaprenyl-diphospho-N-acetylmuramoyl-L-alanyl-D-glutamyl-meso-2,6-diaminopimeloyl-D-alanyl-D-alanine + UMP in the cytosol. phospho-N-acetylmuramoyl-pentapeptide-transferase (meso-2,6-diaminopimelate) (EC 2.7.8.13), encoded by Aliivibrio_sp._A11_bc57__testmultiplegenomes.RAST.CDS.2612.
- UDP-N-acetyl-alpha-D-glucosamine(2-) + Undecaprenyl-diphospho-N-acetylmuramoyl-L-alanyl-D-glutamyl-meso-2,6-diaminopimeloyl-D-alanyl-D-alanine → H+ + Undecaprenyl-diphospho-N-acetylmuramoyl-(N-acetylglucosamine)-L-ala-D-glu-meso-2,6-diaminopimeloyl-D-ala-D-ala + UDP in the cytosol. UDP-N-acetylglucosamine-N-acetylmuramyl-(pentapeptide)pyrophosphoryl-undecaprenol N-acetylglucosamine transferase (EC 2.4.1.227), encoded by Aliivibrio_sp._A11_bc57__testmultiplegenomes.RAST.CDS.2615.
- ATP + Ammonium + Undecaprenyl-diphospho-N-acetylmuramoyl-(N-acetylglucosamine)-L-ala-D-glu-meso-2,6-diaminopimeloyl-D-ala-D-ala → ADP + H+ + phosphate + Undecaprenyl-diphospho-N-acetylmuramoyl-(N-acetylglucosamine)-L-alanyl-D-glutaminyl-meso-2,6-diaminopimeloyl-D-alanyl-D-alanine in the cytosol. glutamine synthetase (uaagmda) (EC 6.3.1.2), encoded by Aliivibrio_sp._A11_bc57__testmultiplegenomes.RAST.CDS.2162.
- Peptidoglycan polymer (n-1 subunits) + H+ + Undecaprenyl-diphospho-N-acetylmuramoyl-(N-acetylglucosamine)-L-ala-D-glu-meso-2,6-diaminopimeloyl-D-ala-D-ala → Peptidoglycan polymer (n subunits) + CO2 + Undecaprenyl diphosphate in the cytosol. Peptidoglycan subunit synthesis, encoded by Aliivibrio_sp._A11_bc57__testmultiplegenomes.RAST.CDS.2519 or Aliivibrio_sp._A11_bc57__testmultiplegenomes.RAST.CDS.2652.
- H2O + Undecaprenyl diphosphate → H+ + phosphate + Undecaprenyl phosphate in the cytosol. undecaprenyl-diphosphatase, encoded by Aliivibrio_sp._A11_bc57__testmultiplegenomes.RAST.CDS.2572.
- 2-Octaprenyl-6-methoxy-1,4-benzoquinone + S-Adenosyl-L-methionine → 2-Octaprenyl-3-methyl-6-methoxy-1,4-benzoquinone + S-Adenosyl-L-homocysteine + H+ in the cytosol. URFGTT (EC 2.1.1.163, 2.1.1.201), encoded by Aliivibrio_sp._A11_bc57__testmultiplegenomes.RAST.CDS.2215.

Genes: Aliivibrio_sp._A11_bc57__testmultiplegenomes.RAST.CDS.1094, Aliivibrio_sp._A11_bc57__testmultiplegenomes.RAST.CDS.2632, Aliivibrio_sp._A11_bc57__testmultiplegenomes.RAST.CDS.2490, Aliivibrio_sp._A11_bc57__testmultiplegenomes.RAST.CDS.1485, Aliivibrio_sp._A11_bc57__testmultiplegenomes.RAST.CDS.3612, Aliivibrio_sp._A11_bc57__testmultiplegenomes.RAST.CDS.2273, Aliivibrio_sp._A11_bc57__testmultiplegenomes.RAST.CDS.2162, Aliivibrio_sp._A11_bc57__testmultiplegenomes.RAST.CDS.2383, Aliivibrio_sp._A11_bc57__testmultiplegenomes.RAST.CDS.1495, Aliivibrio_sp._A11_bc57__testmultiplegenomes.RAST.CDS.1778, Aliivibrio_sp._A11_bc57__testmultiplegenomes.RAST.CDS.2612, Aliivibrio_sp._A11_bc57__testmultiplegenomes.RAST.CDS.2519, Aliivibrio_sp._A11_bc57__testmultiplegenomes.RAST.CDS.2652, Aliivibrio_sp._A11_bc57__testmultiplegenomes.RAST.CDS.1771, Aliivibrio_sp._A11_bc57__testmultiplegenomes.RAST.CDS.2101, Aliivibrio_sp._A11_bc57__testmultiplegenomes.RAST.CDS.2610, Aliivibrio_sp._A11_bc57__testmultiplegenomes.RAST.CDS.2611, Aliivibrio_sp._A11_bc57__testmultiplegenomes.RAST.CDS.2615, Aliivibrio_sp._A11_bc57__testmultiplegenomes.RAST.CDS.2613, Aliivibrio_sp._A11_bc57__testmultiplegenomes.RAST.CDS.2616, Aliivibrio_sp._A11_bc57__testmultiplegenomes.RAST.CDS.2399, Aliivibrio_sp._A11_bc57__testmultiplegenomes.RAST.CDS.2572, Aliivibrio_sp._A11_bc57__testmultiplegenomes.RAST.CDS.2011, Aliivibrio_sp._A11_bc57__testmultiplegenomes.RAST.CDS.2215